Biosynthesis of type II polyketide products in Yersinia pestis bv. Antiqua (strain Antiqua)
Subsystem of Path2Models BMID000000141013, a genome-scale metabolic model of Yersinia pestis bv. Antiqua (strain Antiqua). It holds 1 reaction and 3 genes.
The model assigns no subsystems; reactions are grouped by the KEGG pathway of their KEGG reaction, so a group may be only a fragment of its pathway. Arrows are two-way because the pipeline did not curate directions.

1. FMNH2:NAD+ oxidoreductase (MNXR55427_i), EC 1.5.1.-, 1.5.1.29, 1.5.1.39, 1.5.1.41, 1.5.1.42
   2 H(+) + NADH(2-) + flavin mononucleotide ⇌ FMNH2 + NAD(+)  (intracellular)
   Genes: YPA_3438 or YPA_3636 or MetaCyc_GHZU_1125_MONOMER